Cardiolipin Biosynthesis CL(18:4(6Z,9Z,12Z,15Z)/18:1(9Z)/22:6(4Z,7Z,10Z,13Z,16Z,19Z)/22:6(4Z,7Z,10Z,13Z,16Z,19Z)) (SMP0297918)

Organism: Mus musculus
Category: Metabolite Pathway / Metabolic

Summary
Cardiolipin (CL) is an important component of the inner mitochondrial membrane where it constitutes about 20% of the total lipid composition. It is essential for the optimal function of numerous enzymes that are involved in mitochondrial energy metabolism (Wikipedia). Cardiolipin biosynthesis occurs mainly in the mitochondria, but there also exists an alternative synthesis route for CDP-diacylglycerol that takes place in the endoplasmic reticulum. This second route may supplement this pathway. All membrane-localized enzymes are coloured dark green in the image. First, dihydroxyacetone phosphate (or glycerone phosphate) from glycolysis is used by the cytosolic enzyme glycerol-3-phosphate dehydrogenase [NAD(+)] to synthesize sn-glycerol 3-phosphate. Second, the mitochondrial outer membrane enzyme glycerol-3-phosphate acyltransferase esterifies an acyl-group to the sn-1 position of sn-glycerol 3-phosphate to form 1-acyl-sn-glycerol 3-phosphate (lysophosphatidic acid or LPA). Third, the enzyme 1-acyl-sn-glycerol-3-phosphate acyltransferase converts LPA into phosphatidic acid (PA or 1,2-diacyl-sn-glycerol 3-phosphate) by esterifying an acyl-group to the sn-2 position of the glycerol backbone. PA is then transferred to the inner mitochondrial membrane to continue cardiolipin synthesis. Fourth, magnesium-dependent phosphatidate cytidylyltransferase catalyzes the conversion of PA into CDP-diacylglycerol. Fifth, CDP-diacylglycerol--glycerol-3-phosphate 3-phosphatidyltransferase synthesizes phosphatidylglycerophosphate (PGP). Sixth, phosphatidylglycerophosphatase and protein-tyrosine phosphatase dephosphorylates PGP to form phosphatidylglycerol (PG). Last, cardiolipin synthase catalyzes the synthesis of cardiolipin by transferring a phosphatidyl group from a second CDP-diacylglycerol to PG. It requires a divalent metal cation cofactor.

Proteins
Glycerol-3-phosphate dehydrogenase [NAD(+)], cytoplasmic (Gpd1, P13707); Glycerol-3-phosphate dehydrogenase [NAD(+)], cytoplasmic (Gpd1, Q5DTS5); 1-Acyl-sn-glycerol-3-phosphate acyltransferase epsilon (Agpat5, Q9D1E8); 1-acyl-sn-glycerol-3-phosphate acyltransferase epsilon (Agpat5, Q8CGN6); Phosphatidate cytidylyltransferase 2 (Cds2, Q99L43); Phosphatidate cytidylyltransferase 2 (Cds2, Q6NSU1); CDP-diacylglycerol--glycerol-3-phosphate 3-phosphatidyltransferase, mitochondrial (Pgs1, Q8BHF7); CDP-diacylglycerol--glycerol-3-phosphate 3-phosphatidyltransferase, mitochondrial (Pgs1, Q8R4R7); Phosphatidylglycerophosphatase and protein-tyrosine phosphatase 1 (Ptpmt1, Q66GT5); Phosphatidylglycerophosphatase and protein-tyrosine phosphatase 1 (Ptpmt1, Q9D622); Glycerol-3-phosphate acyltransferase; Cardiolipin synthase

Genes in the diagram
Gpam, Crls1

Metabolites
CDP-DG(22:6(4Z,7Z,10Z,13Z,16Z,19Z)/22:6(4Z,7Z,10Z,13Z,16Z,19Z)); Coenzyme A; Cytidine monophosphate; Cytidine triphosphate; Dihydroxyacetone phosphate; Glycerol 3-phosphate; Hydrogen Ion; LysoPA(18:4(6Z,9Z,12Z,15Z)/0:0); NAD; NADH; Oleoyl-CoA; PA(18:4(6Z,9Z,12Z,15Z)/18:1(9Z)); PG(16:0/16:0); Phosphate; Pyrophosphate; Stearidonoyl-CoA; Water

Reactions among these elements
1. Dihydroxyacetone phosphate + NADH => Glycerol 3-phosphate + NAD; enzyme: Glycerol-3-phosphate dehydrogenase [NAD(+)], cytoplasmic (Gpd1)
2. Stearidonoyl-CoA + Glycerol 3-phosphate => Coenzyme A + LysoPA(18:4(6Z,9Z,12Z,15Z)/0:0); enzyme: Glycerol-3-phosphate acyltransferase (Gpam)

References
PMID 3027100, PMID 3755721, PMID 3015943, PMID 1721057, PMID 16682971, PMID 16141072